Metabolic pathways - Anaerocolumna chitinilytica (part 4 of 5)
KEGG pathway acht01100
Organism: Anaerocolumna chitinilytica (Prokaryotes > Bacteria > Clostridia > Anaerocolumna)
Genes are placed on KEGG's reference pathway by orthology. The organism may not use every step.

## Further reactions
  D-Alanine <=> D-Alanyl-D-alanine. ATP + 2 D-Alanine <=> ADP + Orthophosphate + D-Alanyl-D-alanine (R01150, EC 6.3.2.4). Catalysed by D-alanine-D-alanine ligase: ddlA (bsdcttw_04570), bsdcttw_19020, ddl (bsdcttw_48300).
  3-Sulfinylpyruvate <=> 3-Sulfino-L-alanine. 3-Sulfino-L-alanine + 2-Oxoglutarate <=> 3-Sulfinylpyruvate + L-Glutamate (R02619, EC 2.6.1.1). Catalysed by aspartate aminotransferase: bsdcttw_06820.
  L-Cysteine + [Enzyme]-cysteine <=> [Enzyme]-S-sulfanylcysteine. [Enzyme]-cysteine + L-Cysteine <=> [Enzyme]-S-sulfanylcysteine + L-Alanine (R07460, EC 2.8.1.7). Catalysed by cysteine desulfurase: bsdcttw_24820, iscS2 (bsdcttw_29400), iscS1 (bsdcttw_30700).
  Pyruvate <=> (R)-Lactate. (R)-Lactate + 2 NAD+ + 2 Reduced ferredoxin <=> Pyruvate + 2 NADH + 2 Oxidized ferredoxin (R13049, EC 1.1.1.436). Catalysed by lactate dehydrogenase (NAD+,ferredoxin) subunit LctD: glcD (bsdcttw_20890); lactate dehydrogenase (NAD+,ferredoxin) subunit LctC: etfB_2 (bsdcttw_20880); lactate dehydrogenase (NAD+,ferredoxin) subunit LctB: etfB_1 (bsdcttw_20870).
  Pyruvate <=> (S)-Lactate. (S)-Lactate + 2 NAD+ + 2 Reduced ferredoxin <=> Pyruvate + 2 NADH + 2 Oxidized ferredoxin (R13050, EC 1.1.1.436). Catalysed by lactate dehydrogenase (NAD+,ferredoxin) subunit LctD: glcD; lactate dehydrogenase (NAD+,ferredoxin) subunit LctC: etfB_2; lactate dehydrogenase (NAD+,ferredoxin) subunit LctB: etfB_1.
  Mercaptopyruvate <=> L-Cysteine. L-Cysteine + 2-Oxoglutarate <=> Mercaptopyruvate + Glutamate (R00896, EC 2.6.1.1). Catalysed by aspartate aminotransferase: bsdcttw_06820.
  Phosphoenolpyruvate <=> Pyruvate. Nucleoside triphosphate + Pyruvate <=> NDP + Phosphoenolpyruvate (R02320, EC 2.7.1.40). Catalysed by pyruvate kinase: pyk.
  Oxaloacetate <=> Pyruvate. Oxaloacetate + 2 Sodium cation <=> Pyruvate + CO2 + 2 Sodium cation (R12212, EC 7.2.4.2). Catalysed by oxaloacetate decarboxylase (Na+ extruding) subunit alpha: bsdcttw_28410; carboxybiotin decarboxylase: bsdcttw_05230, bsdcttw_07710, bsdcttw_38240.
  L-Threonine O-3-phosphate <=> D-1-Aminopropan-2-ol O-phosphate. L-Threonine O-3-phosphate <=> D-1-Aminopropan-2-ol O-phosphate + CO2 (R06530, EC 4.1.1.81). Catalysed by threonine-phosphate decarboxylase: bsdcttw_07470, cobD (bsdcttw_22270).
  2-Oxoglutarate <=> Succinyl-CoA. 2-Oxoglutarate + CoA + NAD+ <=> Succinyl-CoA + CO2 + NADH + H+ (R08549, EC 1.2.1.105). Catalysed by dihydrolipoyl dehydrogenase: acoL.
  (S)-Methylmalonate semialdehyde <=> Methylmalonate. (S)-Methylmalonate semialdehyde + NAD+ + H2O <=> Methylmalonate + NADH + H+ (R03869, EC 1.2.1.3). Catalysed by aldehyde dehydrogenase (NAD+): bsdcttw_22940.
  (S)-Methylmalonate semialdehyde <=> L-3-Aminoisobutanoate. L-3-Aminoisobutanoate + 2-Oxoglutarate <=> (S)-Methylmalonate semialdehyde + L-Glutamate (R04188, EC 2.6.1.22). Catalysed by 4-aminobutyrate aminotransferase / (S)-3-amino-2-methylpropionate transaminase / 5-aminovalerate transaminase: gabT.
  Mandelonitrile <=> Prunasin. Prunasin + H2O <=> Mandelonitrile + D-Glucose (R02558, EC 3.2.1.21). Catalysed by beta-glucosidase: bsdcttw_06380, bsdcttw_06390, bsdcttw_06400, bsdcttw_09520, bsdcttw_12440, bsdcttw_17270, bsdcttw_20330, bsdcttw_22790, bsdcttw_22860, bsdcttw_23530, bsdcttw_33420, bsdcttw_33480; beta-glucosidase: bsdcttw_15740, bsdcttw_39220.
  Prunasin <=> Amygdalin. Prunasin + D-Glucose <=> Amygdalin + H2O (R02985, EC 3.2.1.21). Catalysed by beta-glucosidase: bsdcttw_06380, bsdcttw_06390, bsdcttw_06400, bsdcttw_09520, bsdcttw_12440, bsdcttw_17270, bsdcttw_20330, bsdcttw_22790, bsdcttw_22860, bsdcttw_23530, bsdcttw_33420, bsdcttw_33480; beta-glucosidase: bsdcttw_15740, bsdcttw_39220.
  Isoquercitrin <=> Rutin. Rutin + H2O <=> Isoquercitrin + beta-L-Rhamnose (R13063, EC 3.2.1.40). Catalysed by alpha-L-rhamnosidase: bsdcttw_10590, bsdcttw_18000.
  Quercetin <=> Isoquercitrin. Isoquercitrin + H2O <=> Quercetin + beta-D-Glucose (R13065, EC 3.2.1.21). Catalysed by beta-glucosidase: bsdcttw_06380, bsdcttw_06390, bsdcttw_06400, bsdcttw_09520, bsdcttw_12440, bsdcttw_17270, bsdcttw_20330, bsdcttw_22790, bsdcttw_22860, bsdcttw_23530, bsdcttw_33420, bsdcttw_33480; beta-glucosidase: bsdcttw_15740, bsdcttw_39220.
  Glycerone phosphate <=> Methylglyoxal. Glycerone phosphate <=> Methylglyoxal + Orthophosphate (R01016, EC 4.2.3.3). Catalysed by methylglyoxal synthase: mgsA_1 (bsdcttw_08370), mgsA_2 (bsdcttw_27840).
  D-Fructose 6-phosphate <=> D-Fructose 1,6-bisphosphate. Diphosphate + D-Fructose 6-phosphate <=> Orthophosphate + D-Fructose 1,6-bisphosphate (R00764, EC 2.7.1.90). Catalysed by ATP-dependent phosphofructokinase / diphosphate-dependent phosphofructokinase: pfp.
  D-Ribulose 5-phosphate <=> D-Ribitol 5-phosphate. D-Ribitol 5-phosphate + NADP+ <=> D-Ribulose 5-phosphate + NADPH + H+ (R01525, EC 1.1.1.405). Catalysed by ribitol-5-phosphate 2-dehydrogenase (NADP+): bsdcttw_42560.
  GTP <=> GMP. GTP + H2O <=> GMP + Diphosphate (R00426, EC 3.6.1.9). Catalysed by nucleoside triphosphate diphosphatase: bsdcttw_47150.
  GTP <=> Guanosine 3'-diphosphate 5'-triphosphate. ATP + GTP <=> AMP + Guanosine 3'-diphosphate 5'-triphosphate (R00429, EC 2.7.6.5). Catalysed by GTP diphosphokinase / guanosine-3',5'-bis(diphosphate) 3'-diphosphatase: relA (bsdcttw_10080); GTP pyrophosphokinase: bsdcttw_00240, bsdcttw_31580.
  Guanosine 3'-diphosphate 5'-triphosphate <=> Guanosine 3',5'-bis(diphosphate). Guanosine 3'-diphosphate 5'-triphosphate + H2O <=> Guanosine 3',5'-bis(diphosphate) + Orthophosphate (R03409, EC 3.6.1.11, 3.6.1.40). Catalysed by exopolyphosphatase / guanosine-5'-triphosphate,3'-diphosphate pyrophosphatase: bsdcttw_10910.
  Guanosine 3',5'-bis(diphosphate) <=> GDP. Guanosine 3',5'-bis(diphosphate) + H2O <=> GDP + Diphosphate (R00336, EC 3.1.7.2). Catalysed by GTP diphosphokinase / guanosine-3',5'-bis(diphosphate) 3'-diphosphatase: relA.
  GDP <=> GTP. GTP + Pyruvate <=> GDP + Phosphoenolpyruvate (R00430, EC 2.7.1.40). Catalysed by pyruvate kinase: pyk.
  GTP <=> 3',5'-Cyclic GMP. GTP <=> 3',5'-Cyclic GMP + Diphosphate (R00434, EC 4.6.1.1). Catalysed by adenylate cyclase: bsdcttw_30140.
  Guanine <=> GMP. GMP + Diphosphate <=> Guanine + 5-Phospho-alpha-D-ribose 1-diphosphate (R01229, EC 2.4.2.22, 2.4.2.8). Catalysed by hypoxanthine phosphoribosyltransferase: hprT (bsdcttw_47070); xanthine phosphoribosyltransferase: xpt (bsdcttw_25550).
  Xanthine <=> Xanthosine 5'-phosphate. Xanthosine 5'-phosphate + Diphosphate <=> Xanthine + 5-Phospho-alpha-D-ribose 1-diphosphate (R02142, EC 2.4.2.22, 2.4.2.8). Catalysed by hypoxanthine phosphoribosyltransferase: hprT; xanthine phosphoribosyltransferase: xpt.
  Xanthosine 5'-phosphate <=> Xanthosine. Xanthosine 5'-phosphate + H2O <=> Xanthosine + Orthophosphate (R02719, EC 3.1.3.5). Catalysed by 5'-nucleotidase / UDP-sugar diphosphatase: bsdcttw_40540.
  Xanthosine <=> Xanthine. Xanthosine + Orthophosphate <=> Xanthine + alpha-D-Ribose 1-phosphate (R02297, EC 2.4.2.1). Catalysed by purine-nucleoside phosphorylase: punA; purine-nucleoside phosphorylase: deoD.
  dGTP <=> dGMP. dGTP + H2O <=> dGMP + Diphosphate (R01855, EC 3.6.1.-). Catalysed by XTP/dITP diphosphohydrolase: bsdcttw_04470.
  dGTP <=> Deoxyguanosine. dGTP + H2O <=> Deoxyguanosine + Triphosphate (R01856, EC 3.1.5.1). Catalysed by dGTPase: bsdcttw_05600, bsdcttw_38850.
  Deoxyguanosine <=> dGMP. dGMP + H2O <=> Deoxyguanosine + Orthophosphate (R01968, EC 3.1.3.5, 3.1.3.89). Catalysed by 5'-deoxynucleotidase: bsdcttw_42970; 5'-nucleotidase / UDP-sugar diphosphatase: bsdcttw_40540.
  Deoxyguanosine <=> Guanine. Deoxyguanosine + Orthophosphate <=> Guanine + 2-Deoxy-D-ribose 1-phosphate (R01969, EC 2.4.2.1). Catalysed by purine-nucleoside phosphorylase: punA; purine-nucleoside phosphorylase: deoD.
  GTP <=> dGTP. GTP + Formate <=> dGTP + CO2 + H2O (R11633, EC 1.1.98.6). Catalysed by ribonucleoside-triphosphate reductase (formate): nrdD_1 (bsdcttw_11030), nrdD_2 (bsdcttw_48800).
  Dihydrofolate <=> Folate. Dihydrofolate + NAD+ <=> Folate + NADH + H+ (R02235, EC 1.5.1.3). Catalysed by dihydrofolate reductase: dfrA.
  Folate <=> Tetrahydrofolate. Tetrahydrofolate + 2 NAD+ <=> Folate + 2 NADH + 2 H+ (R00937, EC 1.5.1.3). Catalysed by dihydrofolate reductase: dfrA.
  Folinic acid <=> 5,10-Methenyltetrahydrofolate. ATP + Folinic acid + H+ <=> ADP + Orthophosphate + 5,10-Methenyltetrahydrofolate (R02301, EC 6.3.3.2). Catalysed by 5-formyltetrahydrofolate cyclo-ligase: bsdcttw_32640.
  Tetrahydrofolate <=> 10-Formyltetrahydrofolate. L-Methionyl-tRNA + 10-Formyltetrahydrofolate <=> Tetrahydrofolate + N-Formylmethionyl-tRNA (R03940, EC 2.1.2.9). Catalysed by methionyl-tRNA formyltransferase: fmt (bsdcttw_32450).
  Tetrahydrofolate <=> 5,10-Methenyltetrahydrofolate. 5'-Phosphoribosylglycinamide + 5,10-Methenyltetrahydrofolate + H2O <=> 5'-Phosphoribosyl-N-formylglycinamide + Tetrahydrofolate (R04326, EC 2.1.2.2). Catalysed by phosphoribosylglycinamide formyltransferase 1: PurN.
  Folate <=> Tetrahydrofolate. Tetrahydrofolate + 2 NADP+ <=> Folate + 2 NADPH + 2 H+ (R00940, EC 1.5.1.3). Catalysed by dihydrofolate reductase: dfrA.
  Dihydrofolate <=> Folate. Dihydrofolate + NADP+ <=> Folate + NADPH + H+ (R02236, EC 1.5.1.3). Catalysed by dihydrofolate reductase: dfrA.
  L-Methionine <=> Methanethiol. O-Acetyl-L-homoserine + Methanethiol <=> L-Methionine + Acetate (R00651, EC 2.5.1.49). Catalysed by O-acetylhomoserine (thiol)-lyase: cysD (bsdcttw_08180), bsdcttw_39300.
  Adenosine <=> Adenine. Adenosine + Orthophosphate <=> Adenine + alpha-D-Ribose 1-phosphate (R01561, EC 2.4.2.1). Catalysed by purine-nucleoside phosphorylase: punA; purine-nucleoside phosphorylase: deoD; purine-nucleoside/S-methyl-5'-thioadenosine phosphorylase / adenosine deaminase: bsdcttw_28250.
  AMP <=> Adenine. AMP + Diphosphate <=> Adenine + 5-Phospho-alpha-D-ribose 1-diphosphate (R00190, EC 2.4.2.7). Catalysed by adenine phosphoribosyltransferase: apt (bsdcttw_10070).
  ATP <=> AMP. ATP + H2O <=> AMP + Diphosphate (R00087, EC 3.6.1.9). Catalysed by nucleoside triphosphate diphosphatase: bsdcttw_47150.
  ATP <=> 3',5'-Cyclic AMP. ATP <=> 3',5'-Cyclic AMP + Diphosphate (R00089, EC 4.6.1.1). Catalysed by adenylate cyclase: bsdcttw_30140.
  dATP <=> dADP. dATP + Pyruvate <=> dADP + Phosphoenolpyruvate (R01138, EC 2.7.1.40). Catalysed by pyruvate kinase: pyk.
  dADP <=> dAMP. ATP + dAMP <=> ADP + dADP (R01547, EC 2.7.4.3). Catalysed by adenylate kinase: adk.
  dAMP <=> Deoxyadenosine. dAMP + H2O <=> Deoxyadenosine + Orthophosphate (R02088, EC 3.1.3.5, 3.1.3.89). Catalysed by 5'-deoxynucleotidase: bsdcttw_42970; 5'-nucleotidase / UDP-sugar diphosphatase: bsdcttw_40540.
  Deoxyadenosine <=> Adenine. Deoxyadenosine + Orthophosphate <=> Adenine + 2-Deoxy-D-ribose 1-phosphate (R02557, EC 2.4.2.1). Catalysed by purine-nucleoside phosphorylase: punA; purine-nucleoside phosphorylase: deoD.
  ATP <=> dATP. ATP + Formate <=> dATP + CO2 + H2O (R11634, EC 1.1.98.6). Catalysed by ribonucleoside-triphosphate reductase (formate): nrdD_1, nrdD_2.
  L-Methionine <=> L-Methionine S-oxide. L-Methionine + Thioredoxin disulfide + H2O <=> L-Methionine S-oxide + Thioredoxin (R02025, EC 1.8.4.14). Catalysed by L-methionine (R)-S-oxide reductase: bsdcttw_12740.
  Cob(I)yrinate a,c diamide <=> Adenosyl cobyrinate a,c diamide. Cob(I)yrinate a,c diamide + ATP <=> Adenosyl cobyrinate a,c diamide + Triphosphate (R05220, EC 2.5.1.17). Catalysed by cob(I)alamin adenosyltransferase: bsdcttw_06070.
  1-(5'-Phosphoribosyl)-5-amino-4-imidazolecarboxamide <=> 5-Amino-4-imidazolecarboxyamide. 1-(5'-Phosphoribosyl)-5-amino-4-imidazolecarboxamide + Diphosphate <=> 5-Amino-4-imidazolecarboxyamide + 5-Phospho-alpha-D-ribose 1-diphosphate (R04378, EC 2.4.2.7). Catalysed by adenine phosphoribosyltransferase: apt.
  Hypoxanthine <=> Adenine. Adenine + H2O <=> Hypoxanthine + Ammonia (R01244, EC 3.5.4.2). Catalysed by adenine deaminase: ade (bsdcttw_05010).
  Hypoxanthine <=> Deoxyinosine. Deoxyinosine + Orthophosphate <=> Hypoxanthine + 2-Deoxy-D-ribose 1-phosphate (R02748, EC 2.4.2.1). Catalysed by purine-nucleoside phosphorylase: punA; purine-nucleoside phosphorylase: deoD.
  IMP <=> Hypoxanthine. IMP + Diphosphate <=> Hypoxanthine + 5-Phospho-alpha-D-ribose 1-diphosphate (R01132, EC 2.4.2.8). Catalysed by hypoxanthine phosphoribosyltransferase: hprT.
  Dimethylallyl diphosphate <=> tRNA containing 6-isopentenyladenosine. Dimethylallyl diphosphate + tRNA adenine <=> Diphosphate + tRNA containing 6-isopentenyladenosine (R01122, EC 2.5.1.75). Catalysed by tRNA dimethylallyltransferase: miaA (bsdcttw_27960).
  2-Oxobutanoate <=> Propanoyl-CoA. 2-Oxobutanoate + CoA <=> Propanoyl-CoA + Formate (R06987, EC 2.3.1.54). Catalysed by formate C-acetyltransferase: bsdcttw_35090, pflB.
  alpha-D-Glucose <=> D-Fructose (R00878, EC 5.3.1.5). Catalysed by xylose isomerase: xylA (bsdcttw_07210).
  D-Fructose <=> D-Fructose 6-phosphate. ATP + D-Fructose <=> ADP + D-Fructose 6-phosphate (R00760, EC 2.7.1.4). Catalysed by fructokinase: bsdcttw_02400, scrK (bsdcttw_12670).
  D-Fructose 1-phosphate <=> Glycerone phosphate. D-Fructose 1-phosphate <=> Glycerone phosphate + D-Glyceraldehyde (R02568, EC 4.1.2.13). Catalysed by fructose-bisphosphate aldolase, class II: bsdcttw_44190.
  D-Fructose 1-phosphate <=> D-Fructose 1,6-bisphosphate. ATP + D-Fructose 1-phosphate <=> ADP + D-Fructose 1,6-bisphosphate (R13203, EC 2.7.1.56). Catalysed by 1-phosphofructokinase: fruB (bsdcttw_08530), fruK (bsdcttw_43250).
  D-Fructose <=> D-Fructose 1-phosphate. Protein N(pi)-phospho-L-histidine + D-Fructose <=> Protein histidine + D-Fructose 1-phosphate (R03232, EC 2.7.1.202). Catalysed by fructose PTS system EIIBC or EIIC component: fruABC (bsdcttw_43240).
  alpha-D-Glucose <=> beta-D-Glucose (R01602, EC 5.1.3.3). Catalysed by aldose 1-epimerase: galM.
  beta-D-Glucose <=> beta-D-Glucose 6-phosphate. ATP + beta-D-Glucose <=> ADP + beta-D-Glucose 6-phosphate (R01600, EC 2.7.1.2). Catalysed by glucokinase: bsdcttw_24930, glcK.
  alpha-D-Glucose <=> Dextrin. Dextrin + H2O <=> D-Glucose + Dextrin (R01791, EC 3.2.1.10). Catalysed by oligo-1,6-glucosidase: bsdcttw_20250.
  CTP <=> CMP. CTP + H2O <=> CMP + Diphosphate (R00515, EC 3.6.1.9, 3.6.1.-). Catalysed by nucleoside triphosphate diphosphatase: bsdcttw_47150; nucleoside triphosphate pyrophosphatase: maf (bsdcttw_34950).
  CMP <=> Cytidine. CMP + H2O <=> Cytidine + Orthophosphate (R00511, EC 3.1.3.5). Catalysed by 5'-nucleotidase / UDP-sugar diphosphatase: bsdcttw_40540.
  Cytidine <=> Uridine. Cytidine + H2O <=> Uridine + Ammonia (R01878, EC 3.5.4.5). Catalysed by cytidine deaminase: cdd (bsdcttw_39210).
  CMP <=> Cytidine. ATP + Cytidine <=> ADP + CMP (R00513, EC 2.7.1.48). Catalysed by uridine kinase: udk_1 (bsdcttw_17240), udk_2 (bsdcttw_22730), bsdcttw_38810.
  CMP <=> Cytidine. UTP + Cytidine <=> UDP + CMP (R00516). Catalysed by uridine kinase: udk_1, udk_2, bsdcttw_38810.
  CMP <=> Cytidine. GTP + Cytidine <=> GDP + CMP (R00517, EC 2.7.1.48). Catalysed by uridine kinase: udk_1, udk_2, bsdcttw_38810.
  CMP <=> Cytidine. dATP + Cytidine <=> dADP + CMP (R01548). Catalysed by uridine kinase: udk_1, udk_2, bsdcttw_38810.
  CMP <=> Cytidine. dGTP + Cytidine <=> dGDP + CMP (R02091). Catalysed by uridine kinase: udk_1, udk_2, bsdcttw_38810.
  CMP <=> Cytidine. dCTP + Cytidine <=> dCDP + CMP (R02371). Catalysed by uridine kinase: udk_1, udk_2, bsdcttw_38810.
  CMP <=> Cytidine. dUTP + Cytidine <=> dUDP + CMP (R02372). Catalysed by uridine kinase: udk_1, udk_2, bsdcttw_38810.
  CDP <=> CMP. ATP + CMP <=> ADP + CDP (R00512, EC 2.7.4.25). Catalysed by CMP/dCMP kinase: cmk (bsdcttw_28600), bsdcttw_48610.
  dUMP <=> dCMP. dCMP + H2O <=> dUMP + Ammonia (R01663, EC 3.5.4.12). Catalysed by dCMP deaminase: bsdcttw_06920.
  dUTP <=> UTP. UTP + Formate <=> dUTP + CO2 + H2O (R11635, EC 1.1.98.6). Catalysed by ribonucleoside-triphosphate reductase (formate): nrdD_1, nrdD_2.
  CTP <=> dCTP. CTP + Formate <=> dCTP + CO2 + H2O (R11636, EC 1.1.98.6). Catalysed by ribonucleoside-triphosphate reductase (formate): nrdD_1, nrdD_2.
  Glutaconyl-1-CoA <=> Crotonoyl-CoA. Glutaconyl-1-CoA <=> Crotonoyl-CoA + CO2 (R03028, EC 1.3.8.6, 7.2.4.5). Catalysed by carboxybiotin decarboxylase: bsdcttw_05230, bsdcttw_07710, bsdcttw_38240.
  L-Serine <=> Dehydroalanine. L-Serine <=> Dehydroalanine + H2O (R00590, EC 4.3.1.17). Catalysed by L-serine dehydratase: bsdcttw_24630, sdaAA.
  L-Serine <=> 5,10-Methylenetetrahydromethanopterin. L-Serine + 5,6,7,8-Tetrahydromethanopterin <=> 5,10-Methylenetetrahydromethanopterin + Glycine + H2O (R09099, EC 2.1.2.1). Catalysed by glycine hydroxymethyltransferase: bsdcttw_12470.
  Chitin <=> N-Acetyl-D-glucosamine. Chitin + H2O <=> N-Acetyl-D-glucosamine + Chitin (R01206, EC 3.2.1.14). Catalysed by chitinase: bsdcttw_02630, bsdcttw_11990, bsdcttw_20450.
  Chitin <=> Chitobiose. Chitin + H2O <=> Chitobiose + Chitin (R02334, EC 3.2.1.14). Catalysed by chitinase: bsdcttw_02630, bsdcttw_11990, bsdcttw_20450.
  Chitobiose <=> N-Acetyl-D-glucosamine. Chitobiose + H2O <=> 2 N-Acetyl-D-glucosamine (R00022, EC 3.2.1.52). Catalysed by beta-N-acetylhexosaminidase: bsdcttw_12180, bsdcttw_18990; hexosaminidase: bsdcttw_45070.
  Chitobiose <=> N-Acetyl-alpha-D-glucosamine 1-phosphate. Chitobiose + Orthophosphate <=> N-Acetyl-D-glucosamine + N-Acetyl-alpha-D-glucosamine 1-phosphate (R09942, EC 2.4.1.280). Catalysed by N,N'-diacetylchitobiose phosphorylase: bsdcttw_07300, bsdcttw_23160.
  Hydroxyproline <=> L-1-Pyrroline-3-hydroxy-5-carboxylate. Hydroxyproline + NAD+ <=> L-1-Pyrroline-3-hydroxy-5-carboxylate + NADH + H+ (R03291, EC 1.5.1.2). Catalysed by pyrroline-5-carboxylate reductase: proC.
  Hydroxyproline <=> L-1-Pyrroline-3-hydroxy-5-carboxylate. Hydroxyproline + NADP+ <=> L-1-Pyrroline-3-hydroxy-5-carboxylate + NADPH + H+ (R03293, EC 1.5.1.2). Catalysed by pyrroline-5-carboxylate reductase: proC.
  alpha-D-Ribose 1-phosphate <=> D-Ribose 5-phosphate (R01057, EC 5.4.2.2). Catalysed by phosphoglucomutase: bsdcttw_39920, bsdcttw_44170.
  UMP <=> UTP. UTP + H2O <=> UMP + Diphosphate (R00662, EC 3.6.1.9, 3.6.1.-). Catalysed by nucleoside triphosphate diphosphatase: bsdcttw_47150; nucleoside triphosphate pyrophosphatase: maf.
  UMP <=> Uridine. UMP + H2O <=> Uridine + Orthophosphate (R00963, EC 3.1.3.5). Catalysed by 5'-nucleotidase / UDP-sugar diphosphatase: bsdcttw_40540.
  UMP <=> Uracil. UMP + Diphosphate <=> Uracil + 5-Phospho-alpha-D-ribose 1-diphosphate (R00966, EC 2.4.2.9). Catalysed by uracil phosphoribosyltransferase: upp (bsdcttw_10210).
  UMP <=> Uridine. UTP + Uridine <=> UDP + UMP (R00967). Catalysed by uridine kinase: udk_1, udk_2, bsdcttw_38810.
  UMP <=> Uridine. GTP + Uridine <=> GDP + UMP (R00968, EC 2.7.1.48). Catalysed by uridine kinase: udk_1, udk_2, bsdcttw_38810.
  UMP <=> Uridine. ITP + Uridine <=> IDP + UMP (R00970). Catalysed by uridine kinase: udk_1, udk_2, bsdcttw_38810.
  UMP <=> Uridine. dGTP + Uridine <=> dGDP + UMP (R01880). Catalysed by uridine kinase: udk_1, udk_2, bsdcttw_38810.
  UMP <=> Uridine. dTTP + Uridine <=> dTDP + UMP (R02097). Catalysed by uridine kinase: udk_1, udk_2, bsdcttw_38810.
  UMP <=> Uridine. dCTP + Uridine <=> dCDP + UMP (R02327). Catalysed by uridine kinase: udk_1, udk_2, bsdcttw_38810.
  UMP <=> Uridine. dUTP + Uridine <=> dUDP + UMP (R02332). Catalysed by uridine kinase: udk_1, udk_2, bsdcttw_38810.
  Thiamin diphosphate <=> Thiamin monophosphate. Thiamin diphosphate + H2O <=> Thiamin monophosphate + Orthophosphate (R00615, EC 3.6.1.-). Catalysed by ribosome biogenesis GTPase / thiamine phosphate phosphatase: rsgA, yloQ.
  Thiamin diphosphate <=> Thiamin triphosphate. Thiamin diphosphate + ADP <=> Thiamin triphosphate + AMP (R11319, EC 2.7.4.3). Catalysed by adenylate kinase: adk.
  meso-2,6-Diaminoheptanedioate <=> UDP-N-acetylmuramoyl-L-alanyl-gamma-D-glutamyl-meso-2,6-diaminopimelate. ATP + UDP-N-acetylmuramoyl-L-alanyl-D-glutamate + meso-2,6-Diaminoheptanedioate <=> ADP + Orthophosphate + UDP-N-acetylmuramoyl-L-alanyl-gamma-D-glutamyl-meso-2,6-diaminopimelate (R02788, EC 6.3.2.13). Catalysed by UDP-N-acetylmuramoyl-L-alanyl-D-glutamate--2,6-diaminopimelate ligase: murE1 (bsdcttw_32490).
  UDP-N-acetylmuramoyl-L-alanyl-gamma-D-glutamyl-meso-2,6-diaminopimelate <=> UDP-N-acetylmuramoyl-L-alanyl-D-glutamyl-6-carboxy-L-lysyl-D-alanyl-D-alanine. ATP + UDP-N-acetylmuramoyl-L-alanyl-gamma-D-glutamyl-meso-2,6-diaminopimelate + D-Alanyl-D-alanine <=> ADP + Orthophosphate + UDP-N-acetylmuramoyl-L-alanyl-D-glutamyl-6-carboxy-L-lysyl-D-alanyl-D-alanine (R04617, EC 6.3.2.10). Catalysed by UDP-N-acetylmuramoyl-tripeptide--D-alanyl-D-alanine ligase: bsdcttw_32480.
  UDP-N-acetylmuramoyl-L-alanyl-D-glutamyl-6-carboxy-L-lysyl-D-alanyl-D-alanine <=> Undecaprenyl-diphospho-N-acetylmuramoyl-L-alanyl-D-glutamyl-meso-2,6-diaminopimeloyl-D-alanyl-D-alanine. UDP-N-acetylmuramoyl-L-alanyl-D-glutamyl-6-carboxy-L-lysyl-D-alanyl-D-alanine + di-trans,poly-cis-Undecaprenyl phosphate <=> UMP + Undecaprenyl-diphospho-N-acetylmuramoyl-L-alanyl-D-glutamyl-meso-2,6-diaminopimeloyl-D-alanyl-D-alanine (R05630, EC 2.7.8.13). Catalysed by phospho-N-acetylmuramoyl-pentapeptide-transferase: mraY (bsdcttw_23970), mraY2 (bsdcttw_32290).
  Undecaprenyl-diphospho-N-acetylmuramoyl-L-alanyl-D-glutamyl-meso-2,6-diaminopimeloyl-D-alanyl-D-alanine <=> Undecaprenyl-diphospho-N-acetylmuramoyl-(N-acetylglucosamine)-L-alanyl-D-glutamyl-meso-2,6-diaminopimeloyl-D-alanyl-D-alanine. Undecaprenyl-diphospho-N-acetylmuramoyl-L-alanyl-D-glutamyl-meso-2,6-diaminopimeloyl-D-alanyl-D-alanine + UDP-N-acetyl-alpha-D-glucosamine <=> Undecaprenyl-diphospho-N-acetylmuramoyl-(N-acetylglucosamine)-L-alanyl-D-glutamyl-meso-2,6-diaminopimeloyl-D-alanyl-D-alanine + UDP (R05032, EC 2.4.1.227). Catalysed by UDP-N-acetylglucosamine--N-acetylmuramyl-(pentapeptide) pyrophosphoryl-undecaprenol N-acetylglucosamine transferase: murG (bsdcttw_00610).
  UDP-glucose <=> D-Glucose 1-phosphate. UDP-glucose + H2O <=> UMP + D-Glucose 1-phosphate (R00287, EC 3.6.1.9). Catalysed by nucleoside triphosphate diphosphatase: bsdcttw_47150.
  Sucrose <=> D-Glucose + D-Fructose. Sucrose + H2O <=> D-Fructose + D-Glucose (R00801, EC 3.2.1.10, 3.2.1.20, 3.2.1.26). Catalysed by oligo-1,6-glucosidase: bsdcttw_20250; alpha-glucosidase: bsdcttw_47050; beta-fructofuranosidase: sacA (bsdcttw_12650), bsdcttw_12660.
  alpha,alpha-Trehalose <=> D-Glucose. alpha,alpha-Trehalose + Orthophosphate <=> D-Glucose + beta-D-Glucose 1-phosphate (R02727, EC 2.4.1.64). Catalysed by alpha,alpha-trehalose phosphorylase: bsdcttw_02860.
  Cellobiose <=> D-Glucose. Cellobiose + H2O <=> 2 D-Glucose (R00306, EC 3.2.1.21). Catalysed by beta-glucosidase: bsdcttw_06380, bsdcttw_06390, bsdcttw_06400, bsdcttw_09520, bsdcttw_12440, bsdcttw_17270, bsdcttw_20330, bsdcttw_22790, bsdcttw_22860, bsdcttw_23530, bsdcttw_33420, bsdcttw_33480; beta-glucosidase: bsdcttw_15740, bsdcttw_39220.
  Cellobiose <=> D-Glucose 1-phosphate. Cellobiose + Orthophosphate <=> D-Glucose 1-phosphate + D-Glucose (R00952, EC 2.4.1.20). Catalysed by cellobiose phosphorylase: bsdcttw_04980, bsdcttw_14040.
  Cellulose <=> Cellodextrin. Cellulose + H2O <=> Cellulose + Cellodextrin (R11307, EC 3.2.1.4). Catalysed by endoglucanase: bsdcttw_20140, bsdcttw_41700.
  Cellodextrin <=> Cellobiose. Cellodextrin + (n-2) H2O <=> (n-2) D-Glucose + Cellobiose (R02887, EC 3.2.1.21). Catalysed by beta-glucosidase: bsdcttw_06380, bsdcttw_06390, bsdcttw_06400, bsdcttw_09520, bsdcttw_12440, bsdcttw_17270, bsdcttw_20330, bsdcttw_22790, bsdcttw_22860, bsdcttw_23530, bsdcttw_33420, bsdcttw_33480; beta-glucosidase: bsdcttw_15740, bsdcttw_39220.
  Cellodextrin <=> Cellobiose (R11308, EC 3.2.1.4). Catalysed by endoglucanase: bsdcttw_20140, bsdcttw_41700.
  1,3-beta-D-Glucan <=> D-Glucose. 1,3-beta-D-Glucan + H2O <=> D-Glucose + 1,3-beta-D-Glucan (R00308, EC 3.2.1.58). Catalysed by glucan 1,3-beta-glucosidase: bsdcttw_07350, bsdcttw_18530.
  beta-D-Glucoside <=> D-Glucose. beta-D-Glucoside + H2O <=> D-Glucose + ROH (R03527, EC 3.2.1.21). Catalysed by beta-glucosidase: bsdcttw_06380, bsdcttw_06390, bsdcttw_06400, bsdcttw_09520, bsdcttw_12440, bsdcttw_17270, bsdcttw_20330, bsdcttw_22790, bsdcttw_22860, bsdcttw_23530, bsdcttw_33420, bsdcttw_33480; beta-glucosidase: bsdcttw_15740, bsdcttw_39220.
  D-Glucuronolactone <=> D-Glucarate. D-Glucuronolactone + NAD+ + 2 H2O <=> D-Glucarate + NADH + H+ (R02957, EC 1.2.1.3). Catalysed by aldehyde dehydrogenase (NAD+): bsdcttw_22940.
  L-Xylulose <=> L-Xylulose 1-phosphate. ATP + L-Xylulose <=> ADP + L-Xylulose 1-phosphate (R01902, EC 2.7.1.5). Catalysed by rhamnulokinase: rhaB_1 (bsdcttw_01420), rhaB_2 (bsdcttw_22110).
  L-Xylulose 1-phosphate <=> Glycolaldehyde. L-Xylulose 1-phosphate <=> Glycerone phosphate + Glycolaldehyde (R01785, EC 4.1.2.19). Catalysed by rhamnulose-1-phosphate aldolase: rhaD (bsdcttw_22130).
  L-Arabinose <=> L-Ribulose (R01761, EC 5.3.1.4). Catalysed by L-arabinose isomerase: araA (bsdcttw_09360).
  O-Succinyl-L-homoserine <=> 2-Oxobutanoate. O-Succinyl-L-homoserine + H2O <=> 2-Oxobutanoate + Succinate + Ammonia (R00999, EC 2.5.1.48). Catalysed by cystathionine gamma-synthase: bsdcttw_36800.
  O-Succinyl-L-homoserine <=> L-Homocysteine. O-Succinyl-L-homoserine + Hydrogen sulfide <=> L-Homocysteine + Succinate (R01288, EC 2.5.1.48). Catalysed by cystathionine gamma-synthase: bsdcttw_36800.
  Indole-3-acetaldehyde <=> Indole-3-acetate. Indole-3-acetaldehyde + NAD+ + H2O <=> Indole-3-acetate + NADH + H+ (R02678, EC 1.2.1.3). Catalysed by aldehyde dehydrogenase (NAD+): bsdcttw_22940.
  Formylanthranilate <=> Anthranilate. Formylanthranilate + H2O <=> Formate + Anthranilate (R00988, EC 3.5.1.9). Catalysed by arylformamidase: bsdcttw_02180.
  Nicotinate D-ribonucleotide <=> Nicotinate. Nicotinate D-ribonucleotide + Diphosphate + ADP + Orthophosphate <=> Nicotinate + 5-Phospho-alpha-D-ribose 1-diphosphate + ATP + H2O + H+ (R01724, EC 6.3.4.21). Catalysed by nicotinate phosphoribosyltransferase: bsdcttw_48220.
  Nicotinate D-ribonucleotide <=> Deamino-NAD+. Deamino-NAD+ + H2O <=> AMP + Nicotinate D-ribonucleotide (R03004, EC 3.6.1.22, 3.6.1.9). Catalysed by NAD+ diphosphatase: bsdcttw_44270; nucleoside triphosphate diphosphatase: bsdcttw_47150.
  Nicotinate D-ribonucleotide <=> Nicotinate D-ribonucleoside. Nicotinate D-ribonucleotide + H2O <=> Nicotinate D-ribonucleoside + Orthophosphate (R03346, EC 3.1.3.5). Catalysed by 5'-nucleotidase / UDP-sugar diphosphatase: bsdcttw_40540.
  Nicotinate D-ribonucleoside <=> Nicotinate. Nicotinate D-ribonucleoside + Orthophosphate <=> Nicotinate + alpha-D-Ribose 1-phosphate + H+ (R02295, EC 2.4.2.1). Catalysed by purine-nucleoside phosphorylase: punA; purine-nucleoside phosphorylase: deoD.
  NAD+ <=> NADP+. ATP + NAD+ <=> ADP + NADP+ (R00104, EC 2.7.1.23). Catalysed by NAD+ kinase: nadK (bsdcttw_35560).
  NAD+ <=> Nicotinamide. NAD+ + Histone N6-acetyl-L-lysine + H2O <=> Nicotinamide + Histone-L-lysine + O-Acetyl-ADP-ribose + H+ (R10633, EC 2.3.1.286). Catalysed by NAD-dependent protein deacetylase/lipoamidase: bsdcttw_23210.
  NAD+ <=> Nicotinamide. NAD+ + Protein N6-acetyl-L-lysine + H2O <=> Nicotinamide + Protein lysine + O-Acetyl-ADP-ribose + H+ (R10634, EC 2.3.1.286). Catalysed by NAD-dependent protein deacetylase/lipoamidase: bsdcttw_23210.
  dGDP <=> dGTP. dGTP + Pyruvate <=> dGDP + Phosphoenolpyruvate (R01858, EC 2.7.1.40). Catalysed by pyruvate kinase: pyk.
  dCDP <=> dCMP. ATP + dCMP <=> ADP + dCDP (R01665, EC 2.7.4.25). Catalysed by CMP/dCMP kinase: cmk, bsdcttw_48610.
  L-Alanine <=> D-Alanine (R00401, EC 5.1.1.1). Catalysed by alanine racemase: alr (bsdcttw_33750).
  Formate <=> CO2. Formate + NAD+ <=> H+ + CO2 + NADH (R00519, EC 1.17.1.9). Catalysed by formate dehydrogenase subunit gamma: bsdcttw_14760.
  Indole <=> L-Tryptophan. L-Serine + Indole <=> L-Tryptophan + H2O (R00674, EC 4.2.1.20). Catalysed by tryptophan synthase alpha chain: trpA; tryptophan synthase beta chain: trpB.
  Pyridoxamine phosphate <=> Pyridoxamine. ATP + Pyridoxamine <=> ADP + Pyridoxamine phosphate (R02493, EC 2.7.1.35). Catalysed by pyridoxine kinase: bsdcttw_23560.
  O-Phospho-L-serine <=> L-Cysteine. O-Phospho-L-serine + Hydrogen sulfide <=> L-Cysteine + Orthophosphate (R07274, EC 2.5.1.47). Catalysed by cysteine synthase: bsdcttw_03180, bsdcttw_19540, cysK, bsdcttw_28100.
  Tryptamine <=> Indole-3-acetaldehyde. Tryptamine + H2O + Oxygen <=> Indole-3-acetaldehyde + Ammonia + Hydrogen peroxide (R02173, EC 1.4.3.4). Catalysed by monoamine oxidase: bsdcttw_25540.
  Thymidine <=> dTMP. ATP + Thymidine <=> ADP + dTMP (R01567, EC 2.7.1.21). Catalysed by thymidine kinase: tdk (bsdcttw_29820).
  dTTP <=> dTMP. dTTP + H2O <=> dTMP + Diphosphate (R11323, EC 3.6.1.9, 3.6.1.-). Catalysed by nucleoside triphosphate diphosphatase: bsdcttw_47150; nucleoside triphosphate pyrophosphatase: maf.
  Thymidine <=> dTMP. dTMP + H2O <=> Thymidine + Orthophosphate (R01569, EC 3.1.3.5, 3.1.3.89). Catalysed by 5'-deoxynucleotidase: bsdcttw_42970; 5'-nucleotidase / UDP-sugar diphosphatase: bsdcttw_40540.
  Coenzyme F420 <=> Coenzyme F420-3. ATP + Coenzyme F420 + L-Glutamate <=> ADP + Coenzyme F420-3 + Orthophosphate (R09401, EC 6.3.2.32). Catalysed by gamma-F420-2:alpha-L-glutamate ligase: bsdcttw_29060.
  Biotin <=> Biotinyl-5'-AMP. ATP + Biotin <=> Diphosphate + Biotinyl-5'-AMP (R01074, EC 6.3.4.15). Catalysed by BirA family transcriptional regulator, biotin operon repressor / biotin---[acetyl-CoA-carboxylase] ligase: birA (bsdcttw_04890).
  Biotinyl-5'-AMP <=> Holo-[carboxylase]. Biotinyl-5'-AMP + Apo-[carboxylase] <=> AMP + Holo-[carboxylase] (R05145, EC 6.3.4.15). Catalysed by BirA family transcriptional regulator, biotin operon repressor / biotin---[acetyl-CoA-carboxylase] ligase: birA.
  HCO3- <=> CO2. HCO3- + H+ <=> CO2 + H2O (R10092, EC 4.2.1.1). Catalysed by carbonic anhydrase: bsdcttw_01310.
  Starch <=> Dextrin. Starch <=> Dextrin + Maltose (R02112, EC 3.2.1.1, 3.2.1.133). Catalysed by alpha-amylase: amyY (bsdcttw_00400); cyclomaltodextrinase / maltogenic alpha-amylase / neopullulanase: bsdcttw_18600.
  Cyclomaltodextrin <=> Maltodextrin. Cyclomaltodextrin + H2O <=> Maltodextrin (R03122, EC 3.2.1.54). Catalysed by cyclomaltodextrinase / maltogenic alpha-amylase / neopullulanase: bsdcttw_18600.
  Maltodextrin <=> Maltose. Maltodextrin + H2O <=> Maltose (R11262, EC 3.2.1.1, 3.2.1.133). Catalysed by alpha-amylase: amyY; cyclomaltodextrinase / maltogenic alpha-amylase / neopullulanase: bsdcttw_18600.
  Maltose <=> D-Glucose. Maltose + H2O <=> 2 D-Glucose (R00028, EC 3.2.1.20). Catalysed by alpha-glucosidase: bsdcttw_47050.
  Maltose <=> D-Glucose. Maltose + Orthophosphate <=> D-Glucose + beta-D-Glucose 1-phosphate (R01555, EC 2.4.1.8). Catalysed by maltose phosphorylase: bsdcttw_34750.
  Maltose <=> D-Glucose. Amylose + n D-Glucose <=> n Maltose (R05196, EC 2.4.1.25). Catalysed by 4-alpha-glucanotransferase: malM.
  Tetrahydrobiopterin <=> 7,8-Dihydrobiopterin. Tetrahydrobiopterin + NADP+ <=> 7,8-Dihydrobiopterin + NADPH + H+ (R11765, EC 1.5.1.3). Catalysed by dihydrofolate reductase: dfrA.
  Naringenin 7-O-beta-D-glucoside <=> Naringin. Naringin + H2O <=> Naringenin 7-O-beta-D-glucoside + beta-L-Rhamnose (R13064, EC 3.2.1.40). Catalysed by alpha-L-rhamnosidase: bsdcttw_10590, bsdcttw_18000.
  Naringenin <=> Naringenin 7-O-beta-D-glucoside. Naringenin 7-O-beta-D-glucoside + H2O <=> Naringenin + beta-D-Glucose (R13081, EC 3.2.1.21). Catalysed by beta-glucosidase: bsdcttw_06380, bsdcttw_06390, bsdcttw_06400, bsdcttw_09520, bsdcttw_12440, bsdcttw_17270, bsdcttw_20330, bsdcttw_22790, bsdcttw_22860, bsdcttw_23530, bsdcttw_33420, bsdcttw_33480; beta-glucosidase: bsdcttw_15740, bsdcttw_39220.
  Tyramine <=> 4-Hydroxyphenylacetaldehyde. Tyramine + H2O + Oxygen <=> 4-Hydroxyphenylacetaldehyde + Ammonia + Hydrogen peroxide (R02382, EC 1.4.3.4). Catalysed by monoamine oxidase: bsdcttw_25540.
  (S)-4-Hydroxymandelonitrile <=> Dhurrin. Dhurrin + H2O <=> (S)-4-Hydroxymandelonitrile + beta-D-Glucose (R10035, EC 3.2.1.21). Catalysed by beta-glucosidase: bsdcttw_06380, bsdcttw_06390, bsdcttw_06400, bsdcttw_09520, bsdcttw_12440, bsdcttw_17270, bsdcttw_20330, bsdcttw_22790, bsdcttw_22860, bsdcttw_23530, bsdcttw_33420, bsdcttw_33480; beta-glucosidase: bsdcttw_15740, bsdcttw_39220.
  N-Acylsphingosine <=> Glucosylceramide. Glucosylceramide + H2O <=> D-Glucose + N-Acylsphingosine (R01498, EC 3.2.1.45). Catalysed by glucosylceramidase: srfJ_1 (bsdcttw_08460), srfJ_2 (bsdcttw_40180).
  Reduced FMN <=> FMN. Reduced FMN + NADP+ <=> FMN + NADPH + H+ (R05706, EC 1.5.1.38). Catalysed by FMN reductase (NADPH): bsdcttw_28180.
  Reduced FMN <=> Prenylated FMNH2. Dimethylallyl phosphate + Reduced FMN <=> Prenylated FMNH2 + Orthophosphate (R11225, EC 2.5.1.129). Catalysed by flavin prenyltransferase: bsdcttw_47800.
  S-(Hydroxymethyl)glutathione <=> S-Formylglutathione. S-(Hydroxymethyl)glutathione + NAD+ <=> S-Formylglutathione + NADH + H+ (R06983, EC 1.1.1.284). Catalysed by S-(hydroxymethyl)glutathione dehydrogenase / alcohol dehydrogenase: adhB.
  Dopamine <=> 3,4-Dihydroxyphenylacetaldehyde. Dopamine + H2O + Oxygen <=> 3,4-Dihydroxyphenylacetaldehyde + Ammonia + Hydrogen peroxide (R04300, EC 1.4.3.4). Catalysed by monoamine oxidase: bsdcttw_25540.
  3-Methoxytyramine <=> 3-Methoxy-4-hydroxyphenylacetaldehyde. 3-Methoxytyramine + H2O + Oxygen <=> 3-Methoxy-4-hydroxyphenylacetaldehyde + Hydrogen peroxide + Ammonia (R04890, EC 1.4.3.4). Catalysed by monoamine oxidase: bsdcttw_25540.
  Propanoate <=> Propanoyl phosphate. ATP + Propanoate <=> ADP + Propanoyl phosphate (R01353, EC 2.7.2.1). Catalysed by acetate kinase: bsdcttw_33190.
  D-Tagatose 6-phosphate <=> D-Tagatose 1,6-bisphosphate. D-Tagatose 6-phosphate + ATP <=> D-Tagatose 1,6-bisphosphate + ADP (R03236, EC 2.7.1.11). Catalysed by 6-phosphofructokinase 1: pfkA; ATP-dependent phosphofructokinase / diphosphate-dependent phosphofructokinase: pfp.
